biotin biosynthesis from 8-amino-7-oxononanoate I in an organism or community that the file does not name
Subsystem of bin_019 (David-Lee86/min-com-choc), a genome-scale metabolic model of an organism or community that the file does not name. It holds 4 reactions and 4 genes.

reaction | equation | compartment | EC | gene rule | PMID
S-Adenosyl-L-methionine:8-amino-7-oxononanoate aminotransferase | S-adenosyl-L-methionine + (8S)-8-amino-7-oxononanoate <-> S-adenosyl-4-methylsulfanyl-2-oxobutanoate + (7R,8S)-diaminononanoate | cytosol | - | bin_019_contig1_106559_107857_+ | -
dethiobiotin synthase | (7R,8S)-diaminononanoate + CO2 + ATP -> dethiobiotin + phosphate + ADP + 3 H+ | cytosol | - | (bin_019_contig1_103163_103540_-) or (bin_019_contig15_230943_231623_-) or (bin_019_contig1_103537_104313_-) | -
RXN-17472 | S-adenosyl-L-methionine + a sulfurated + dethiobiotin + 2 a reduced [2Fe-2S] ferredoxin + H+ -> an unsulfurated + 4,5-secobiotin + 5'-deoxyadenosine + L-methionine + 2 an oxidized [2Fe-2S] ferredoxin | cytosol | - | - | -
RXN-17473 | S-adenosyl-L-methionine + 4,5-secobiotin -> biotin + 5'-deoxyadenosine + L-methionine + H+ | cytosol | - | - | -

Genes: bin_019_contig1_103163_103540_-, bin_019_contig15_230943_231623_-, bin_019_contig1_103537_104313_-, bin_019_contig1_106559_107857_+